A KEGG organism pathway
Organism: Methylomonas sp. DH-1 (Prokaryotes > Bacteria > other Gammaproteobacteria > Methylomonas)
Derived from the reference map by orthology, which does not show that the pathway is active here.
Only part of this genome's gene assignments is listed here.

## Reactions
  2-Chloroethanol => Chloroacetaldehyde. 2-Chloroethanol + 2 Ferricytochrome cL <=> Chloroacetaldehyde + 2 Ferrocytochrome cL + 2 H+ (R09128, EC 1.1.2.7). Catalysed by methanol dehydrogenase (cytochrome c) subunit 1: AYM39_15615; methanol dehydrogenase (cytochrome c) subunit 2: AYM39_15600.
  trans-3-Chloro-2-propene-1-ol => trans-3-Chloroallyl aldehyde. trans-3-Chloro-2-propene-1-ol + NAD+ <=> trans-3-Chloroallyl aldehyde + NADH + H+ (R05233, EC 1.1.1.1). Catalysed by alcohol dehydrogenase, propanol-preferring: AYM39_01005.
  cis-3-Chloro-2-propene-1-ol => cis-3-Chloroallyl aldehyde. cis-3-Chloro-2-propene-1-ol + NAD+ <=> cis-3-Chloroallyl aldehyde + NADH + H+ (R05234, EC 1.1.1.1). Catalysed by alcohol dehydrogenase, propanol-preferring: AYM39_01005.
  Acetylene => Ethylene. Acetylene + Reduced ferredoxin + 2 H+ + ATP + H2O <=> Ethylene + Oxidized ferredoxin + ADP + Orthophosphate (R05496, EC 1.18.6.1). Catalysed by nitrogenase iron protein NifH: nifH (AYM39_16655).

This pathway is Chloroalkane and chloroalkene degradation - Methylomonas sp. DH-1.
KEGG pathway mdh00625
Class: Metabolism > Xenobiotics biodegradation and metabolism
